One subsystem of HS_578T (SysBioChalmers/EnzymeConstrained_humanModels), a genome-scale metabolic model of Homo sapiens: 133 reactions and 120 genes.

1. HMR_1080, EC 3.3.2.6, 3.4.11.6
   H2O + leukotriene A4 => leukotriene B4  (cytosol)
   Genes: LTA4H or RNPEP
   Evidence: PMID 6490615, 2995393

2. HMR_1100, EC 1.1.1.184
   leukotriene B4 + NAD+ => 12-keto-LTB4 + H+ + NADH  (cytosol)
   Genes: DHRS4 or CBR1 or CBR3
   Evidence: PMID 9862787, 11368003, 9799565

3. HMR_1119, EC 2.5.1.18
   12-keto-LTB4 + GSH <=> 12-oxo-c-LTB3  (cytosol)
   Genes: MGST1 or GSTP1 or MGST2 or GSTT2 or GSTZ1 or GSTT2B or GSTM1 or GSTM3 or MGST3 or PTGES or GSTO1 or GSTM4 or GSTA4 or GSTK1 or GSTM2 or GSTA1
   Evidence: PMID 8244977

4. HMR_1123, EC 1.1.1.184
   10,11-dihydro-12R-hydroxy-LTC4 + NADP+ <=> 12-oxo-c-LTB3 + H+ + NADPH  (cytosol)
   Genes: DHRS4 or CBR1 or CBR3
   Evidence: PMID 8244977

5. HMR_1228, EC 1.3.1.-
   12-keto-LTB4 + H+ + NADH => 10,11-dihydro-12-oxo-LTB4 + NAD+  (cytosol)
   Genes: PTGR1 or HSD17B12
   Evidence: PMID 9862787, 8244977

6. HMR_1231, EC 1.1.1.184
   10,11-dihydro-12-oxo-LTB4 + H+ + NADPH => 10,11-dihydro-LTB4 + NADP+  (cytosol)
   Genes: DHRS4 or CBR1 or CBR3
   Evidence: PMID 9862787, 8244977

7. HMR_1263, EC 6.2.1.3
   10,11-dihydro-LTB4-CoA + AMP + PPi <=> 10,11-dihydro-LTB4 + ATP + CoA  (cytosol)
   Genes: ACSL4 or ACSL3 or ACSL1
   Evidence: PMID 9784915

8. Carbonyl Reductase (NADPH), EC 1.1.1.184
   10,11-dihydro-12-epi-LTB4 + NADP+ <=> 10,11-dihydro-12-oxo-LTB4 + H+ + NADPH  (cytosol)
   Genes: DHRS4 or CBR1 or CBR3

9. Gamma-Glutamyltransferase, EC 2.3.2.2
   H+ + leukotriene C4 => 5-L-gamma-glutamyl + LTD4  (extracellular)
   Genes: GGT5 or GGT1 or GGT7
   Evidence: PMID 6122208

10. HMR_1088, EC 2.3.1.-
   CoA + H+ + N-acetyl-LTE4 <=> acetyl-CoA + leukotriene E4  (cytosol)
   Genes: ZDHHC6 or LPCAT2 or NAT14 or SH3GLB1 or ZDHHC8 or PNPLA3 or NAA10 or PORCN or PLA2G15 or ZDHHC2 or YKT6 or NAT9 or NAA40 or LPCAT3 or NAA50 or NAA60 or LPGAT1 or MBOAT7 or NAT10 or ZDHHC4 or ESCO1 or MBOAT2 or LIPT1 or LPCAT1 or ZDHHC7 or ZDHHC5 or ZDHHC1 or ZDHHC12 or ZDHHC3 or NAT16 or ZDHHC16 or ESCO2 or MBOAT1 or LCLAT1 or NAA20 or ZDHHC24 or ZDHHC14 or ZDHHC21 or LPCAT4 or ZDHHC13 or ZDHHC20 or ZDHHC23 or ZDHHC17 or ZDHHC9 or ZDHHC18 or NAA80
   Evidence: PMID 9870464, 9755286, 10833489, 9526099

11. HMR_1091, EC 2.3.1.-
   CoA + H+ + N-acetyl-LTE4 <=> acetyl-CoA + leukotriene E4  (nucleus)
   Genes: ZDHHC6 or LPCAT2 or NAT14 or SH3GLB1 or ZDHHC8 or PNPLA3 or NAA10 or PORCN or PLA2G15 or ZDHHC2 or YKT6 or NAT9 or NAA40 or LPCAT3 or NAA50 or NAA60 or LPGAT1 or MBOAT7 or NAT10 or ZDHHC4 or ESCO1 or MBOAT2 or LIPT1 or LPCAT1 or ZDHHC7 or ZDHHC5 or ZDHHC1 or ZDHHC12 or ZDHHC3 or NAT16 or ZDHHC16 or ESCO2 or MBOAT1 or LCLAT1 or NAA20 or ZDHHC24 or ZDHHC14 or ZDHHC21 or LPCAT4 or ZDHHC13 or ZDHHC20 or ZDHHC23 or ZDHHC17 or ZDHHC9 or ZDHHC18 or NAA80
   Evidence: PMID 9870464, 9755286, 10833489, 9526099

12. HMR_1098, EC 1.1.1.-
   13,14-dihydro-15-oxo-lipoxin A4 + NADP+ <=> 15-oxo-lipoxin A4 + H+ + NADPH  (cytosol)
   Genes: HSD3B7 or DHRS2 or HTATIP2 or RDH10 or CBR4 or CTBP1 or RDH13 or BDH2 or HSD11B1L or WWOX or AKR1C1 or ADH5 or AKR1B10 or HSD17B11 or HSD17B8 or RDH14
   Evidence: PMID 10837478

13. HMR_1101, EC 1.1.1.184
   leukotriene B4 + NAD+ => 12-keto-LTB4 + H+ + NADH  (mitochondria)
   Genes: DHRS4 or CBR1 or CBR3
   Evidence: PMID 9862787, 11368003, 9799565

14. HMR_1120, EC 2.5.1.18
   12-keto-LTB4 + GSH <=> 12-oxo-c-LTB3  (mitochondria)
   Genes: MGST1 or GSTP1 or MGST2 or GSTT2 or GSTZ1 or GSTT2B or GSTM1 or GSTM3 or MGST3 or PTGES or GSTO1 or GSTM4 or GSTA4 or GSTK1 or GSTM2 or GSTA1
   Evidence: PMID 8244977

15. HMR_1124, EC 1.1.1.184
   10,11-dihydro-12R-hydroxy-LTC4 + NADP+ <=> 12-oxo-c-LTB3 + H+ + NADPH  (mitochondria)
   Genes: DHRS4 or CBR1 or CBR3
   Evidence: PMID 8244977

16. HMR_1229, EC 1.3.1.-
   12-keto-LTB4 + H+ + NADH => 10,11-dihydro-12-oxo-LTB4 + NAD+  (mitochondria)
   Genes: PTGR1 or HSD17B12
   Evidence: PMID 9862787, 8244977

17. HMR_1232, EC 1.1.1.184
   10,11-dihydro-12-oxo-LTB4 + H+ + NADPH => 10,11-dihydro-LTB4 + NADP+  (mitochondria)
   Genes: DHRS4 or CBR1 or CBR3
   Evidence: PMID 9862787, 8244977

18. HMR_1264, EC 6.2.1.3
   10,11-dihydro-LTB4-CoA + AMP + PPi <=> 10,11-dihydro-LTB4 + ATP + CoA  (mitochondria)
   Genes: ACSL4 or ACSL3 or ACSL1
   Evidence: PMID 9784915

19. HMR_1281, EC 1.1.1.184
   10,11-dihydro-12-epi-LTB4 + NADP+ <=> 10,11-dihydro-12-oxo-LTB4 + H+ + NADPH  (mitochondria)
   Genes: DHRS4 or CBR1 or CBR3

20. Carbonyl Reductase (NADPH), EC 1.1.1.184
   leukotriene B4 + NADP+ => 12-keto-LTB4 + H+ + NADPH  (mitochondria)
   Genes: DHRS4 or CBR1 or CBR3
   Evidence: PMID 7929234, 1326548

21. HMR_1103, EC 1.1.1.184
   leukotriene B4 + NAD+ => 12-keto-LTB4 + H+ + NADH  (endoplasmic reticulum)
   Genes: DHRS4 or CBR1 or CBR3
   Evidence: PMID 9862787, 11368003, 9799565

22. HMR_1121, EC 2.5.1.18
   12-keto-LTB4 + GSH <=> 12-oxo-c-LTB3  (endoplasmic reticulum)
   Genes: MGST1 or GSTP1 or MGST2 or GSTT2 or GSTZ1 or GSTT2B or GSTM1 or GSTM3 or MGST3 or PTGES or GSTO1 or GSTM4 or GSTA4 or GSTK1 or GSTM2 or GSTA1
   Evidence: PMID 8244977

23. HMR_1105, EC 1.1.1.184
   leukotriene B4 + NADP+ => 12-keto-LTB4 + H+ + NADPH  (peroxisome)
   Genes: DHRS4 or CBR1 or CBR3
   Evidence: PMID 7929234, 1326548

24. HMR_1122, EC 2.5.1.18
   12-keto-LTB4 + GSH <=> 12-oxo-c-LTB3  (peroxisome)
   Genes: MGST1 or GSTP1 or MGST2 or GSTT2 or GSTZ1 or GSTT2B or GSTM1 or GSTM3 or MGST3 or PTGES or GSTO1 or GSTM4 or GSTA4 or GSTK1 or GSTM2 or GSTA1
   Evidence: PMID 8244977

25. HMR_1125, EC 1.1.1.184
   10,11-dihydro-12R-hydroxy-LTC4 + NADP+ <=> 12-oxo-c-LTB3 + H+ + NADPH  (peroxisome)
   Genes: DHRS4 or CBR1 or CBR3
   Evidence: PMID 8244977

26. HMR_1230, EC 1.3.1.-
   12-keto-LTB4 + H+ + NADH => 10,11-dihydro-12-oxo-LTB4 + NAD+  (peroxisome)
   Genes: PTGR1 or HSD17B12
   Evidence: PMID 9862787, 8244977

27. HMR_1233, EC 1.1.1.184
   10,11-dihydro-12-oxo-LTB4 + H+ + NADPH => 10,11-dihydro-LTB4 + NADP+  (peroxisome)
   Genes: DHRS4 or CBR1 or CBR3
   Evidence: PMID 9862787, 8244977

28. HMR_1266, EC 6.2.1.3
   10,11-dihydro-LTB4-CoA + AMP + PPi <=> 10,11-dihydro-LTB4 + ATP + CoA  (peroxisome)
   Genes: ACSL4 or ACSL3 or ACSL1
   Evidence: PMID 9784915

29. HMR_1282, EC 1.1.1.184
   10,11-dihydro-12-epi-LTB4 + NADP+ <=> 10,11-dihydro-12-oxo-LTB4 + H+ + NADPH  (peroxisome)
   Genes: DHRS4 or CBR1 or CBR3

30. HMR_1106, EC 1.1.1.184
   leukotriene B4 + NAD+ => 12-keto-LTB4 + H+ + NADH  (peroxisome)
   Genes: DHRS4 or CBR1 or CBR3
   Evidence: PMID 9862787, 11368003, 9799565

31. HMR_1116, EC 1.1.1.184
   12-oxo-10,11-dihydro-20-COOH-LTB4 + NADP+ <=> 12-oxo-20-carboxy-LTB4 + H+ + NADPH  (cytosol)
   Genes: DHRS4 or CBR1 or CBR3
   Evidence: PMID 8244977, 9862787

32. HMR_1117, EC 1.1.1.184
   12-oxo-10,11-dihydro-20-COOH-LTB4 + NADP+ <=> 12-oxo-20-carboxy-LTB4 + H+ + NADPH  (endoplasmic reticulum)
   Genes: DHRS4 or CBR1 or CBR3
   Evidence: PMID 8244977, 9862787

33. Alcohol Dehydrogenase, EC 1.1.1.1
   20-OH-LTB4 + NAD+ <=> 20-oxo-LTB4 + H+ + NADH  (cytosol)
   Genes: ADH5
   Evidence: PMID 9862787, 11368003, 9799565

34. HMR_1132, EC 1.2.1.3
   20-COOH-LTB4 + 2 H+ + NADH <=> 20-oxo-LTB4 + H2O + NAD+  (cytosol)
   Genes: ALDH3A2 or ALDH1B1 or ALDH9A1 or ALDH7A1
   Evidence: PMID 9799565, 9862787, 11368003

35. HMR_1130, EC 1.1.1.1
   20-OH-LTB4 + NAD+ <=> 20-oxo-LTB4 + H+ + NADH  (mitochondria)
   Genes: ADH5
   Evidence: PMID 9862787, 11368003, 9799565

36. HMR_1133, EC 1.2.1.3
   20-COOH-LTB4 + 2 H+ + NADH <=> 20-oxo-LTB4 + H2O + NAD+  (mitochondria)
   Genes: ALDH3A2 or ALDH1B1 or ALDH9A1 or ALDH7A1
   Evidence: PMID 9799565, 9862787, 11368003

37. HMR_1131, EC 1.1.1.1
   20-OH-LTB4 + NAD+ <=> 20-oxo-LTB4 + H+ + NADH  (endoplasmic reticulum)
   Genes: ADH5
   Evidence: PMID 9862787, 11368003, 9799565

38. HMR_1134, EC 1.2.1.3
   20-COOH-LTB4 + 2 H+ + NADH <=> 20-oxo-LTB4 + H2O + NAD+  (endoplasmic reticulum)
   Genes: ALDH3A2 or ALDH1B1 or ALDH9A1 or ALDH7A1
   Evidence: PMID 9799565, 9862787, 11368003

39. HMR_1146, EC 1.1.1.184
   5-oxo-6-trans-LTB4 + H+ + NADPH <=> 6-trans-LTB4 + NADP+  (cytosol)
   Genes: DHRS4 or CBR1 or CBR3
   Evidence: PMID 9694844

40. HMR_1147, EC 1.1.1.184
   5-oxo-6-trans-LTB4 + H+ + NADPH <=> 6-trans-LTB4 + NADP+  (mitochondria)
   Genes: DHRS4 or CBR1 or CBR3
   Evidence: PMID 9694844

41. HMR_1148, EC 1.1.1.184
   5-oxo-6-trans-LTB4 + H+ + NADPH <=> 6-trans-LTB4 + NADP+  (peroxisome)
   Genes: DHRS4 or CBR1 or CBR3
   Evidence: PMID 9694844

42. HMR_1149
   5-oxo-6-trans-LTB4 + H+ + NADPH <=> 6,7-dihydro-5-oxo-LTB4 + NADP+  (cytosol)
   Genes: CYP1B1 or CYP1A1 or CYP2U1 or CYP2S1 or CYP3A7-CYP3A51P

43. HMR_1153, EC 1.14.14.1
   6,7-dihydro-5-oxo-LTB4 + H+ + NADPH <=> 6,7-dihydro-LTB4 + NADP+  (cytosol)
   Genes: CYP1B1 or CYP1A1 or CYP2U1 or CYP2S1 or CYP3A7-CYP3A51P
   Evidence: PMID 9694844

44. HMR_1157, EC 6.2.1.3
   5-oxo-12(R)-hydroxy-eicosa-(8E,10E,14Z)-trienoyl-CoA + AMP + PPi <=> 6,7-dihydro-5-oxo-LTB4 + ATP + CoA  (cytosol)
   Genes: ACSL4 or ACSL3 or ACSL1
   Evidence: PMID 9784915

45. HMR_1150
   5-oxo-6-trans-LTB4 + H+ + NADPH <=> 6,7-dihydro-5-oxo-LTB4 + NADP+  (mitochondria)
   Genes: CYP1B1 or CYP1A1 or CYP2U1 or CYP2S1 or CYP3A7-CYP3A51P

46. HMR_1154, EC 1.14.14.1
   6,7-dihydro-5-oxo-LTB4 + H+ + NADPH <=> 6,7-dihydro-LTB4 + NADP+  (mitochondria)
   Genes: CYP1B1 or CYP1A1 or CYP2U1 or CYP2S1 or CYP3A7-CYP3A51P
   Evidence: PMID 9694844

47. HMR_1158, EC 6.2.1.3
   5-oxo-12(R)-hydroxy-eicosa-(8E,10E,14Z)-trienoyl-CoA + AMP + PPi <=> 6,7-dihydro-5-oxo-LTB4 + ATP + CoA  (mitochondria)
   Genes: ACSL4 or ACSL3 or ACSL1
   Evidence: PMID 9784915

48. HMR_1151
   5-oxo-6-trans-LTB4 + H+ + NADPH <=> 6,7-dihydro-5-oxo-LTB4 + NADP+  (endoplasmic reticulum)
   Genes: CYP1B1 or CYP1A1 or CYP2U1 or CYP2S1 or CYP3A7-CYP3A51P

49. HMR_1155, EC 1.14.14.1
   6,7-dihydro-5-oxo-LTB4 + H+ + NADPH <=> 6,7-dihydro-LTB4 + NADP+  (endoplasmic reticulum)
   Genes: CYP1B1 or CYP1A1 or CYP2U1 or CYP2S1 or CYP3A7-CYP3A51P
   Evidence: PMID 9694844

50. HMR_1159, EC 6.2.1.3
   5-oxo-12(R)-hydroxy-eicosa-(8E,10E,14Z)-trienoyl-CoA + AMP + PPi <=> 6,7-dihydro-5-oxo-LTB4 + ATP + CoA  (endoplasmic reticulum)
   Genes: ACSL4 or ACSL3 or ACSL1
   Evidence: PMID 9784915

51. HMR_1152
   5-oxo-6-trans-LTB4 + H+ + NADPH <=> 6,7-dihydro-5-oxo-LTB4 + NADP+  (peroxisome)
   Genes: CYP1B1 or CYP1A1 or CYP2U1 or CYP2S1 or CYP3A7-CYP3A51P

52. HMR_1156, EC 1.14.14.1
   6,7-dihydro-5-oxo-LTB4 + H+ + NADPH <=> 6,7-dihydro-LTB4 + NADP+  (peroxisome)
   Genes: CYP1B1 or CYP1A1 or CYP2U1 or CYP2S1 or CYP3A7-CYP3A51P
   Evidence: PMID 9694844

53. HMR_1160, EC 6.2.1.3
   5-oxo-12(R)-hydroxy-eicosa-(8E,10E,14Z)-trienoyl-CoA + AMP + PPi <=> 6,7-dihydro-5-oxo-LTB4 + ATP + CoA  (peroxisome)
   Genes: ACSL4 or ACSL3 or ACSL1
   Evidence: PMID 9784915

54. HMR_1161, EC 1.3.3.6
   5-oxo-12(R)-hydroxy-eicosa-(8E,10E,14Z)-trienoyl-CoA + O2 => 5-oxo-12(R)-hydroxy-eicosa-(2E,8E,10E,14Z)-tetraenoyl-CoA + H2O2  (mitochondria)
   Genes: ACOX3 or ACOX1
   Evidence: PMID 7649996

55. HMR_1163, EC 4.2.1.17
   5-oxo-12(R)-hydroxy-eicosa-(2E,8E,10E,14Z)-tetraenoyl-CoA + H2O => 3(S),12(R)-dihydroxy-5-oxo-eicosa-(8E,10E,14Z)-trienoyl-CoA  (mitochondria)
   Genes: HADHA and EHHADH and ECHS1
   Evidence: PMID 7649996

56. HMR_1165, EC 1.1.1.35, 1.1.1.211
   3(S),12(R)-dihydroxy-5-oxo-eicosa-(8E,10E,14Z)-trienoyl-CoA + NAD+ => 3,5-dioxo-12(R)-hydroxy-eicosa-(8E,10E,14Z)-trienoyl-CoA + H+ + NADH  (mitochondria)
   Genes: HSD17B10 and HADHA and HADH
   Evidence: PMID 7649996

57. HMR_1167, EC 2.3.1.16, 1.1.1.211
   3,5-dioxo-12(R)-hydroxy-eicosa-(8E,10E,14Z)-trienoyl-CoA + CoA => 3-oxo-10(R)-hydroxy-octadeca-(6E,8E,12Z)-trienoyl-CoA + acetyl-CoA  (mitochondria)
   Genes: HADHA and HADHB and ACAA2
   Evidence: PMID 7649996

58. HMR_1170, EC 3.1.2.2
   3-oxo-10(R)-hydroxy-octadeca-(6E,8E,12Z)-trienoyl-CoA + H2O => 3-oxo-10(R)-hydroxy-octadeca-(6E,8E,12Z)-trienoate + CoA + H+  (mitochondria)
   Genes: ACOT7 or ACOT2
   Evidence: PMID 11673457

59. HMR_1162, EC 1.3.3.6
   5-oxo-12(R)-hydroxy-eicosa-(8E,10E,14Z)-trienoyl-CoA + O2 => 5-oxo-12(R)-hydroxy-eicosa-(2E,8E,10E,14Z)-tetraenoyl-CoA + H2O2  (peroxisome)
   Genes: ACOX3 or ACOX1
   Evidence: PMID 7649996

60. HMR_1164, EC 4.2.1.17
   5-oxo-12(R)-hydroxy-eicosa-(2E,8E,10E,14Z)-tetraenoyl-CoA + H2O => 3(S),12(R)-dihydroxy-5-oxo-eicosa-(8E,10E,14Z)-trienoyl-CoA  (peroxisome)
   Genes: HADHA and EHHADH and ECI1 and ECI2
   Evidence: PMID 7649996

61. HMR_1166, EC 1.1.1.35, 1.1.1.211
   3(S),12(R)-dihydroxy-5-oxo-eicosa-(8E,10E,14Z)-trienoyl-CoA + NAD+ => 3,5-dioxo-12(R)-hydroxy-eicosa-(8E,10E,14Z)-trienoyl-CoA + H+ + NADH  (peroxisome)
   Genes: ACAA1 and EHHADH and HSD17B4
   Evidence: PMID 7649996

62. HMR_1168, EC 2.3.1.16
   3,5-dioxo-12(R)-hydroxy-eicosa-(8E,10E,14Z)-trienoyl-CoA + CoA => 3-oxo-10(R)-hydroxy-octadeca-(6E,8E,12Z)-trienoyl-CoA + acetyl-CoA  (peroxisome)
   Genes: ACAA1 and MYO5B
   Evidence: PMID 7649996

63. HMR_1171, EC 3.1.2.2
   3-oxo-10(R)-hydroxy-octadeca-(6E,8E,12Z)-trienoyl-CoA + H2O => 3-oxo-10(R)-hydroxy-octadeca-(6E,8E,12Z)-trienoate + CoA + H+  (peroxisome)
   Genes: ACOT7 or ACOT2
   Evidence: PMID 11673457

64. HMR_1190, EC 1.1.1.184
   5-oxo-(6E)-12-epi-LTB4 + H+ + NADPH <=> 6-trans-12-epi-LTB4 + NADP+  (cytosol)
   Genes: DHRS4 or CBR1 or CBR3
   Evidence: PMID 9694844

65. HMR_1191, EC 1.1.1.184
   5-oxo-(6E)-12-epi-LTB4 + H+ + NADPH <=> 6-trans-12-epi-LTB4 + NADP+  (mitochondria)
   Genes: DHRS4 or CBR1 or CBR3
   Evidence: PMID 9694844

66. HMR_1192, EC 1.1.1.184
   5-oxo-(6E)-12-epi-LTB4 + H+ + NADPH <=> 6-trans-12-epi-LTB4 + NADP+  (peroxisome)
   Genes: DHRS4 or CBR1 or CBR3
   Evidence: PMID 9694844

67. HMR_1193, EC 1.14.14.1
   5-oxo-(6E)-12-epi-LTB4 + H+ + NADPH <=> 6,7-dihydro-5-oxo-12-epi-LTB4 + NADP+  (cytosol)
   Genes: CYP1B1 or CYP1A1 or CYP2U1 or CYP2S1 or CYP3A7-CYP3A51P
   Evidence: PMID 9694844

68. HMR_1200, EC 6.2.1.3
   5-oxo-12(S)-hydroxy-eicosa-(8E,10E,14Z)-trienoyl-CoA + AMP + PPi <=> 6,7-dihydro-5-oxo-12-epi-LTB4 + ATP + CoA  (cytosol)
   Genes: ACSL4 or ACSL3 or ACSL1
   Evidence: PMID 9784915

69. HMR_1194, EC 1.14.14.1
   5-oxo-(6E)-12-epi-LTB4 + H+ + NADPH <=> 6,7-dihydro-5-oxo-12-epi-LTB4 + NADP+  (mitochondria)
   Genes: CYP1B1 or CYP1A1 or CYP2U1 or CYP2S1 or CYP3A7-CYP3A51P
   Evidence: PMID 9694844

70. HMR_1201, EC 6.2.1.3
   5-oxo-12(S)-hydroxy-eicosa-(8E,10E,14Z)-trienoyl-CoA + AMP + PPi <=> 6,7-dihydro-5-oxo-12-epi-LTB4 + ATP + CoA  (mitochondria)
   Genes: ACSL4 or ACSL3 or ACSL1
   Evidence: PMID 9784915

71. HMR_1195, EC 1.14.14.1
   5-oxo-(6E)-12-epi-LTB4 + H+ + NADPH <=> 6,7-dihydro-5-oxo-12-epi-LTB4 + NADP+  (endoplasmic reticulum)
   Genes: CYP1B1 or CYP1A1 or CYP2U1 or CYP2S1 or CYP3A7-CYP3A51P
   Evidence: PMID 9694844

72. HMR_1202, EC 6.2.1.3
   5-oxo-12(S)-hydroxy-eicosa-(8E,10E,14Z)-trienoyl-CoA + AMP + PPi <=> 6,7-dihydro-5-oxo-12-epi-LTB4 + ATP + CoA  (endoplasmic reticulum)
   Genes: ACSL4 or ACSL3 or ACSL1
   Evidence: PMID 9784915

73. HMR_1196, EC 1.14.14.1
   5-oxo-(6E)-12-epi-LTB4 + H+ + NADPH <=> 6,7-dihydro-5-oxo-12-epi-LTB4 + NADP+  (peroxisome)
   Genes: CYP1B1 or CYP1A1 or CYP2U1 or CYP2S1 or CYP3A7-CYP3A51P
   Evidence: PMID 9694844

74. HMR_1203, EC 6.2.1.3
   5-oxo-12(S)-hydroxy-eicosa-(8E,10E,14Z)-trienoyl-CoA + AMP + PPi <=> 6,7-dihydro-5-oxo-12-epi-LTB4 + ATP + CoA  (peroxisome)
   Genes: ACSL4 or ACSL3 or ACSL1
   Evidence: PMID 9784915

75. HMR_1204, EC 1.3.3.6
   5-oxo-12(S)-hydroxy-eicosa-(8E,10E,14Z)-trienoyl-CoA + O2 => 5-oxo-12(S)-hydroxy-eicosa-(2E,8E,10E,14Z)-tetraenoyl-CoA + H2O2  (mitochondria)
   Genes: ACOX3 or ACOX1
   Evidence: PMID 7649996

76. HMR_1206, EC 4.2.1.17
   5-oxo-12(S)-hydroxy-eicosa-(2E,8E,10E,14Z)-tetraenoyl-CoA + H2O => 3(S),12(S)-dihydroxy-5-oxo-eicosa-(8E,10E,14Z)-trienoyl-CoA  (mitochondria)
   Genes: HADHA and EHHADH and ECHS1
   Evidence: PMID 7649996

77. HMR_1208, EC 1.1.1.35, 1.1.1.211
   3(S),12(S)-dihydroxy-5-oxo-eicosa-(8E,10E,14Z)-trienoyl-CoA + NAD+ => 3,5-dioxo-12(S)-hydroxy-eicosa-(8E,10E,14Z)-trienoyl-CoA + H+ + NADH  (mitochondria)
   Genes: HSD17B10 and HADHA and HADH
   Evidence: PMID 7649996

78. HMR_1210, EC 2.3.1.16, 1.1.1.211
   3,5-dioxo-12(S)-hydroxy-eicosa-(8E,10E,14Z)-trienoyl-CoA + CoA => 3-oxo-10(S)-hydroxy-octadeca-(6E,8E,12Z)-trienoyl-CoA + acetyl-CoA  (mitochondria)
   Genes: HADHA and HADHB and ACAA2
   Evidence: PMID 7649996

79. HMR_1212, EC 3.1.2.2
   3-oxo-10(S)-hydroxy-octadeca-(6E,8E,12Z)-trienoyl-CoA + H2O => 3-oxo-10(S)-hydroxy-octadeca-(6E,8E,12Z)-trienoate + CoA + H+  (mitochondria)
   Genes: ACOT7 or ACOT2
   Evidence: PMID 11673457

80. HMR_1205, EC 1.3.3.6
   5-oxo-12(S)-hydroxy-eicosa-(8E,10E,14Z)-trienoyl-CoA + O2 => 5-oxo-12(S)-hydroxy-eicosa-(2E,8E,10E,14Z)-tetraenoyl-CoA + H2O2  (peroxisome)
   Genes: ACOX3 or ACOX1
   Evidence: PMID 7649996

81. HMR_1207, EC 4.2.1.17
   5-oxo-12(S)-hydroxy-eicosa-(2E,8E,10E,14Z)-tetraenoyl-CoA + H2O => 3(S),12(S)-dihydroxy-5-oxo-eicosa-(8E,10E,14Z)-trienoyl-CoA  (peroxisome)
   Genes: HADHA and EHHADH and ECI1 and ECI2
   Evidence: PMID 7649996

82. HMR_1209, EC 1.1.1.35, 1.1.1.211
   3(S),12(S)-dihydroxy-5-oxo-eicosa-(8E,10E,14Z)-trienoyl-CoA + NAD+ => 3,5-dioxo-12(S)-hydroxy-eicosa-(8E,10E,14Z)-trienoyl-CoA + H+ + NADH  (peroxisome)
   Genes: ACAA1 and EHHADH and HSD17B4
   Evidence: PMID 7649996

83. HMR_1211, EC 2.3.1.16
   3,5-dioxo-12(S)-hydroxy-eicosa-(8E,10E,14Z)-trienoyl-CoA + CoA => 3-oxo-10(S)-hydroxy-octadeca-(6E,8E,12Z)-trienoyl-CoA + acetyl-CoA  (peroxisome)
   Genes: ACAA1 and MYO5B
   Evidence: PMID 7649996

84. HMR_1213, EC 3.1.2.2
   3-oxo-10(S)-hydroxy-octadeca-(6E,8E,12Z)-trienoyl-CoA + H2O => 3-oxo-10(S)-hydroxy-octadeca-(6E,8E,12Z)-trienoate + CoA + H+  (peroxisome)
   Genes: ACOT7 or ACOT2
   Evidence: PMID 11673457

85. HMR_1236, EC 1.14.13.30
   20-OH-10,11-dihydro-LTB4 + H+ + NADPH + O2 => 10,11-dihydro-20-dihydroxy-LTB4 + H2O + NADP+  (cytosol)
   Genes: CYP4F11
   Evidence: PMID 9862787, 8244977

86. HMR_1238, EC 1.14.13.30
   10,11-dihydro-20-dihydroxy-LTB4 + H+ + NADPH + O2 => 10,11-dihydro-20-trihydroxy-LTB4 + H2O + NADP+  (cytosol)
   Genes: CYP4F11
   Evidence: PMID 9862787, 8244977

87. HMR_1241
   10,11-dihydro-20-trihydroxy-LTB4 <=> 20-COOH-10,11-dihydro-LTB4 + H+ + H2O  (cytosol)

88. HMR_1244, EC 1.1.1.184
   20-COOH-10,11-dihydro-LTB4 + NADP+ => 20-COOH-LTB4 + H+ + NADPH  (cytosol)
   Genes: DHRS4 or CBR1 or CBR3
   Evidence: PMID 9862787, 8847485

89. HMR_1248, EC 6.2.1.3
   20-COOH-LTB4 + ATP + CoA <=> 20-CoA-20-oxo-LTB4 + AMP + PPi  (cytosol)
   Genes: ACSL4 or ACSL3 or ACSL1
   Evidence: PMID 9784915

90. HMR_1245, EC 1.1.1.184
   20-COOH-10,11-dihydro-LTB4 + NADP+ => 20-COOH-LTB4 + H+ + NADPH  (mitochondria)
   Genes: DHRS4 or CBR1 or CBR3
   Evidence: PMID 9862787, 8847485

91. HMR_1249, EC 6.2.1.3
   20-COOH-LTB4 + ATP + CoA <=> 20-CoA-20-oxo-LTB4 + AMP + PPi  (mitochondria)
   Genes: ACSL4 or ACSL3 or ACSL1
   Evidence: PMID 9784915

92. HMR_1253, EC 1.3.3.6
   20-CoA-20-oxo-LTB4 + O2 => (18E)-20-oxo-20-CoA-LTB4 + H2O2  (mitochondria)
   Genes: ACOX3 or ACOX1
   Evidence: PMID 12054595

93. HMR_1255, EC 4.2.1.17
   (18E)-20-oxo-20-CoA-LTB4 + H2O => 20-CoA-20-oxo-18r-hydroxy-LTB4  (mitochondria)
   Genes: HADHA and EHHADH and ECHS1
   Evidence: PMID 12054595

94. HMR_1257, EC 1.1.1.35, 1.1.1.211
   20-CoA-20-oxo-18r-hydroxy-LTB4 + NAD+ => 18,20-dioxo-20-CoA-LTB4 + H+ + NADH  (mitochondria)
   Genes: HSD17B10 and HADHA and HADH
   Evidence: PMID 12054595

95. HMR_1259, EC 2.3.1.16, 1.1.1.211
   18,20-dioxo-20-CoA-LTB4 + CoA => 18-CoA-18-oxo-dinor-LTB4 + acetyl-CoA  (mitochondria)
   Genes: HADHA and HADHB and ACAA2
   Evidence: PMID 12054595

96. HMR_1261, EC 3.1.2.2
   18-CoA-18-oxo-dinor-LTB4 + H2O => CoA + H+ + omega-carboxy-trinor-LTB4  (mitochondria)
   Genes: ACOT7 or ACOT2
   Evidence: PMID 11673457

97. HMR_1246, EC 1.1.1.184
   20-COOH-10,11-dihydro-LTB4 + NADP+ => 20-COOH-LTB4 + H+ + NADPH  (peroxisome)
   Genes: DHRS4 or CBR1 or CBR3
   Evidence: PMID 9862787, 8847485

98. HMR_1251, EC 6.2.1.3
   20-COOH-LTB4 + ATP + CoA <=> 20-CoA-20-oxo-LTB4 + AMP + PPi  (peroxisome)
   Genes: ACSL4 or ACSL3 or ACSL1
   Evidence: PMID 9784915

99. HMR_1254, EC 1.3.3.6
   20-CoA-20-oxo-LTB4 + O2 => (18E)-20-oxo-20-CoA-LTB4 + H2O2  (peroxisome)
   Genes: ACOX3 or ACOX1
   Evidence: PMID 12054595

100. HMR_1256, EC 4.2.1.17
   (18E)-20-oxo-20-CoA-LTB4 + H2O => 20-CoA-20-oxo-18r-hydroxy-LTB4  (peroxisome)
   Genes: HADHA and EHHADH and ECI1 and ECI2
   Evidence: PMID 12054595

101. HMR_1258, EC 1.1.1.35, 1.1.1.211
   20-CoA-20-oxo-18r-hydroxy-LTB4 + NAD+ => 18,20-dioxo-20-CoA-LTB4 + H+ + NADH  (peroxisome)
   Genes: ACAA1 and EHHADH and HSD17B4
   Evidence: PMID 12054595

102. HMR_1260, EC 2.3.1.16
   18,20-dioxo-20-CoA-LTB4 + CoA => 18-CoA-18-oxo-dinor-LTB4 + acetyl-CoA  (peroxisome)
   Genes: ACAA1 and MYO5B
   Evidence: PMID 12054595

103. HMR_1262, EC 3.1.2.2
   18-CoA-18-oxo-dinor-LTB4 + H2O => CoA + H+ + omega-carboxy-trinor-LTB4  (peroxisome)
   Genes: ACOT7 or ACOT2
   Evidence: PMID 11673457

104. HMR_1250, EC 6.2.1.3
   20-COOH-LTB4 + ATP + CoA <=> 20-CoA-20-oxo-LTB4 + AMP + PPi  (endoplasmic reticulum)
   Genes: ACSL4 or ACSL3 or ACSL1
   Evidence: PMID 9784915

105. HMR_1265, EC 6.2.1.3
   10,11-dihydro-LTB4-CoA + AMP + PPi <=> 10,11-dihydro-LTB4 + ATP + CoA  (endoplasmic reticulum)
   Genes: ACSL4 or ACSL3 or ACSL1
   Evidence: PMID 9784915

106. HMR_1270, EC 1.3.3.6
   10,11-dihydro-LTB4-CoA + O2 => 5(S),12(R)-dihydroxy-eicosa-2,8-trans-6,14-cis-tetraenoyl-CoA + H2O2  (mitochondria)
   Genes: ACOX3 or ACOX1
   Evidence: PMID 11368003, 9862787

107. HMR_1272, EC 4.2.1.17
   5(S),12(R)-dihydroxy-eicosa-2,8-trans-6,14-cis-tetraenoyl-CoA + H2O => 3(S),5(S),12(R)-trihydroxy-eicosa-8-trans-6,14-cis-trienoyl-CoA  (mitochondria)
   Genes: HADHA and EHHADH and ECHS1
   Evidence: PMID 11368003, 9862787

108. HMR_1274, EC 1.1.1.35, 1.1.1.211
   3(S),5(S),12(R)-trihydroxy-eicosa-8-trans-6,14-cis-trienoyl-CoA + NAD+ => 3-oxo-5(S),12(R)-dihydroxy-eicosa-8-trans-6,14-cis-trienoyl-CoA + H+ + NADH  (mitochondria)
   Genes: HSD17B10 and HADHA and HADH
   Evidence: PMID 11368003, 9862787

109. HMR_1276, EC 2.3.1.16, 1.1.1.211
   3-oxo-5(S),12(R)-dihydroxy-eicosa-8-trans-6,14-cis-trienoyl-CoA + CoA => 3(S),10(R)-OH-octadeca-6-trans-4,12-cis-trienoyl-CoA + acetyl-CoA  (mitochondria)
   Genes: HADHA and HADHB and ACAA2
   Evidence: PMID 9862787, 11368003

110. HMR_1278, EC 3.1.2.2
   3(S),10(R)-OH-octadeca-6-trans-4,12-cis-trienoyl-CoA + H2O => 3(S),10(R)-OH-octadeca-6-trans-4,12-cis-trienoate + CoA + H+  (mitochondria)
   Genes: ACOT7 or ACOT2
   Evidence: PMID 11673457

111. HMR_1271, EC 1.3.3.6
   10,11-dihydro-LTB4-CoA + O2 => 5(S),12(R)-dihydroxy-eicosa-2,8-trans-6,14-cis-tetraenoyl-CoA + H2O2  (peroxisome)
   Genes: ACOX3 or ACOX1
   Evidence: PMID 11368003, 9862787

112. HMR_1273, EC 4.2.1.17
   5(S),12(R)-dihydroxy-eicosa-2,8-trans-6,14-cis-tetraenoyl-CoA + H2O => 3(S),5(S),12(R)-trihydroxy-eicosa-8-trans-6,14-cis-trienoyl-CoA  (peroxisome)
   Genes: HADHA and EHHADH and ECI1 and ECI2
   Evidence: PMID 11368003, 9862787

113. HMR_1275, EC 1.1.1.35, 1.1.1.211
   3(S),5(S),12(R)-trihydroxy-eicosa-8-trans-6,14-cis-trienoyl-CoA + NAD+ => 3-oxo-5(S),12(R)-dihydroxy-eicosa-8-trans-6,14-cis-trienoyl-CoA + H+ + NADH  (peroxisome)
   Genes: ACAA1 and EHHADH and HSD17B4
   Evidence: PMID 11368003, 9862787

114. HMR_1277, EC 2.3.1.16
   3-oxo-5(S),12(R)-dihydroxy-eicosa-8-trans-6,14-cis-trienoyl-CoA + CoA => 3(S),10(R)-OH-octadeca-6-trans-4,12-cis-trienoyl-CoA + acetyl-CoA  (peroxisome)
   Genes: ACAA1 and MYO5B
   Evidence: PMID 9862787, 11368003

115. HMR_1279, EC 3.1.2.2
   3(S),10(R)-OH-octadeca-6-trans-4,12-cis-trienoyl-CoA + H2O => 3(S),10(R)-OH-octadeca-6-trans-4,12-cis-trienoate + CoA + H+  (peroxisome)
   Genes: ACOT7 or ACOT2
   Evidence: PMID 11673457

116. HMR_1287, EC 1.14.13.34
   H+ + leukotriene E4 + NADPH + O2 => 20-hydroxy-LTE4 + H2O + NADP+  (peroxisome)
   Evidence: PMID 12054595

117. HMR_1288, EC 1.1.1.1
   20-hydroxy-LTE4 + NAD+ => 20-oxo-LTE4 + H+ + NADH  (peroxisome)
   Genes: ADH5
   Evidence: PMID 12054595

118. HMR_1289, EC 1.2.1.3
   20-oxo-LTE4 + H2O + NAD+ => 20-COOH-LTE4 + 2 H+ + NADH  (peroxisome)
   Genes: ALDH3A2 or ALDH1B1 or ALDH9A1 or ALDH7A1
   Evidence: PMID 12054595

119. HMR_1290, EC 6.2.1.3
   20-COOH-LTE4-CoA + AMP + PPi <=> 20-COOH-LTE4 + ATP + CoA  (peroxisome)
   Genes: ACSL4 or ACSL3 or ACSL1
   Evidence: PMID 9784915

120. HMR_1291, EC 1.3.3.6
   20-COOH-LTE4-CoA + O2 => (18E)-20-oxo-20-CoA-LTE4 + H2O2  (peroxisome)
   Genes: ACOX3 or ACOX1
   Evidence: PMID 12054595

121. HMR_1292, EC 4.2.1.17
   (18E)-20-oxo-20-CoA-LTE4 + H2O => 18(R)-hydroxy-20-oxo-20-CoA-LTE4  (peroxisome)
   Genes: HADHA and EHHADH and ECI1 and ECI2
   Evidence: PMID 12054595

122. HMR_1293, EC 1.1.1.35, 1.1.1.211
   18(R)-hydroxy-20-oxo-20-CoA-LTE4 + NAD+ => 20-COOH-18-oxo-LTE4-CoA + H+ + NADH  (peroxisome)
   Genes: ACAA1 and EHHADH and HSD17B4
   Evidence: PMID 12054595

123. HMR_1294, EC 2.3.1.16
   20-COOH-18-oxo-LTE4-CoA + CoA => acetyl-CoA + omega-COOH-dinor-LTE4-CoA  (peroxisome)
   Genes: ACAA1 and MYO5B
   Evidence: PMID 12054595

124. HMR_1295, EC 3.1.2.2
   18-COOH-LTE4 + CoA + H+ <=> H2O + omega-COOH-dinor-LTE4-CoA  (peroxisome)
   Genes: ACOT7 or ACOT2
   Evidence: PMID 11673457

125. HMR_1296, EC 1.3.3.6
   O2 + omega-COOH-dinor-LTE4-CoA => 18-COOH-(16E)-dinor-LTE5-CoA + 7 H+  (peroxisome)
   Genes: ACOX3 or ACOX1
   Evidence: PMID 12054595

126. HMR_1297, EC 1.3.1.34
   18-COOH-(15E)-dinor-LTE4-CoA + NADP+ <=> 18-COOH-(16E)-dinor-LTE5-CoA + H+ + NADPH  (peroxisome)
   Genes: DECR1 or DECR2
   Evidence: PMID 12054595

127. HMR_1298, EC 5.3.3.8
   16e-18-oxo-18-CoA-dinor-LTE4 <=> 18-COOH-(15E)-dinor-LTE4-CoA  (peroxisome)
   Genes: HADHA and EHHADH and ECI1 and ECI2
   Evidence: PMID 12054595

128. HMR_1299, EC 4.2.1.17
   16e-18-oxo-18-CoA-dinor-LTE4 + H2O => 16(S)-hydroxy-18-oxo-18-CoA-LTE4  (peroxisome)
   Genes: HADHA and EHHADH and ECI1 and ECI2
   Evidence: PMID 12054595

129. HMR_1300, EC 1.1.1.35, 1.1.1.211
   16(S)-hydroxy-18-oxo-18-CoA-LTE4 + NAD+ => 16,18-oxo-18-CoA-dinor-LTE4 + H+ + NADH  (peroxisome)
   Genes: ACAA1 and EHHADH and HSD17B4
   Evidence: PMID 12054595

130. HMR_1301, EC 2.3.1.16
   16e-18-oxo-18-CoA-dinor-LTE4 + CoA => acetyl-CoA + 5 H+ + omega-COOH-tetranor-LTE3-CoA  (peroxisome)
   Genes: ACAA1 and MYO5B

131. HMR_1303, EC 1.3.3.6
   5 H+ + O2 + omega-COOH-tetranor-LTE3-CoA => (13E)-tetranor-16-oxo-16-CoA-LTE4 + H2O2  (peroxisome)
   Genes: ACOX3 or ACOX1

132. HMR_1304, EC 3.1.2.2
   (13E)-tetranor-16-oxo-16-CoA-LTE4 + H2O => (13E)-tetranor-16-carboxy-LTE4 + CoA + H+  (peroxisome)
   Genes: ACOT7 or ACOT2
   Evidence: PMID 11673457

133. HMR_4796, EC 2.3.2.2
   H2O + leukotriene C4 => glutamate + LTD4  (cytosol)
   Genes: GGT5 or GGT1 or GGT7 or GGTLC3
   Evidence: PMID 1968061

Genes: LTA4H, RNPEP, GGT5, GGT1, GGT7, ZDHHC6, LPCAT2, NAT14, SH3GLB1, ZDHHC8, PNPLA3, NAA10, PORCN, PLA2G15, ZDHHC2, YKT6, NAT9, NAA40, LPCAT3, NAA50, NAA60, LPGAT1, MBOAT7, NAT10, ZDHHC4, ESCO1, MBOAT2, LIPT1, LPCAT1, ZDHHC7, ZDHHC5, ZDHHC1, ZDHHC12, ZDHHC3, NAT16, ZDHHC16, ESCO2, MBOAT1, LCLAT1, NAA20, ZDHHC24, ZDHHC14, ZDHHC21, LPCAT4, ZDHHC13, ZDHHC20, ZDHHC23, ZDHHC17, ZDHHC9, ZDHHC18, NAA80, HSD3B7, DHRS2, HTATIP2, RDH10, CBR4, CTBP1, RDH13, BDH2, HSD11B1L, WWOX, AKR1C1, ADH5, AKR1B10, HSD17B11, HSD17B8, RDH14, DHRS4, CBR1, CBR3, MGST1, GSTP1, MGST2, GSTT2, GSTZ1, GSTT2B, GSTM1, GSTM3, MGST3, PTGES, GSTO1, GSTM4, GSTA4, GSTK1, GSTM2, GSTA1, ALDH3A2, ALDH1B1, ALDH9A1, ALDH7A1, CYP1B1, CYP1A1, CYP2U1, CYP2S1, CYP3A7-CYP3A51P, ACSL4, ACSL3, ACSL1, ACOX3, ACOX1, HADHA, EHHADH, ECHS1, ECI1, ECI2, HSD17B10, HADH, ACAA1, HSD17B4, HADHB, ACAA2, MYO5B, ACOT7, ACOT2, PTGR1, HSD17B12, CYP4F11, DECR1, DECR2, GGTLC3

Subsystem: Leukotriene metabolism